One subsystem of Leuconostoc mesenteroides subsp. cremoris ATCC 19254 (opencobra/cobratoolbox), a genome-scale metabolic model of Leuconostoc mesenteroides subsp. cremoris ATCC 19254: 5 reactions and 4 genes.

- (S)-2-Acetolactate + proton -> (R)-Acetoin + carbon dioxide in the cytosol. acetolactate decarboxylase (EC 4.1.1.5), encoded by 586220.3.peg.655.
- (R)-Acetoin + Nicotinamide adenine dinucleotide -> Diacetyl + proton + Nicotinamide adenine dinucleotide - reduced in the cytosol. acetoin dehydrogenase (EC 1.1.1.303), encoded by 586220.3.peg.1303 or 586220.3.peg.1624.
- R R 2 3 Butanediol + Nicotinamide adenine dinucleotide <-> (R)-Acetoin + proton + Nicotinamide adenine dinucleotide - reduced in the cytosol. R R butanediol dehydrogenase (EC 1.1.1.4), encoded by 586220.3.peg.1303 or 586220.3.peg.1624.
- Water + Nicotinamide adenine dinucleotide + Succinic semialdehyde <-> 2 proton + Nicotinamide adenine dinucleotide - reduced + Succinate in the cytosol. succinate-semialdehyde dehydrogenase (NAD), reversible, encoded by 586220.3.peg.709.
- Water + Nicotinamide adenine dinucleotide phosphate + Succinic semialdehyde <-> 2 proton + Nicotinamide adenine dinucleotide phosphate - reduced + Succinate in the cytosol. succinate-semialdehyde dehydrogenase (NADP), reversible, encoded by 586220.3.peg.709.

Subsystem: Butanoate metabolism